# Cardiolipin Biosynthesis CL(20:4(5Z,8Z,11Z,14Z)/18:1(9Z)/14:0/22:5(7Z,10Z,13Z,16Z,19Z)) (SMP0240896)

Organism: Homo sapiens
Category: Metabolite Pathway / Metabolic

## Description
Cardiolipin (CL) is an important component of the inner mitochondrial membrane where it constitutes about 20% of the total lipid composition. It is essential for the optimal function of numerous enzymes that are involved in mitochondrial energy metabolism (Wikipedia). Cardiolipin biosynthesis occurs mainly in the mitochondria, but there also exists an alternative synthesis route for CDP-diacylglycerol that takes place in the endoplasmic reticulum. This second route may supplement this pathway. All membrane-localized enzymes are coloured dark green in the image. First, dihydroxyacetone phosphate (or glycerone phosphate) from glycolysis is used by the cytosolic enzyme glycerol-3-phosphate dehydrogenase [NAD(+)] to synthesize sn-glycerol 3-phosphate. Second, the mitochondrial outer membrane enzyme glycerol-3-phosphate acyltransferase esterifies an acyl-group to the sn-1 position of sn-glycerol 3-phosphate to form 1-acyl-sn-glycerol 3-phosphate (lysophosphatidic acid or LPA). Third, the enzyme 1-acyl-sn-glycerol-3-phosphate acyltransferase converts LPA into phosphatidic acid (PA or 1,2-diacyl-sn-glycerol 3-phosphate) by esterifying an acyl-group to the sn-2 position of the glycerol backbone. PA is then transferred to the inner mitochondrial membrane to continue cardiolipin synthesis. Fourth, magnesium-dependent phosphatidate cytidylyltransferase catalyzes the conversion of PA into CDP-diacylglycerol. Fifth, CDP-diacylglycerol--glycerol-3-phosphate 3-phosphatidyltransferase synthesizes phosphatidylglycerophosphate (PGP). Sixth, phosphatidylglycerophosphatase and protein-tyrosine phosphatase dephosphorylates PGP to form phosphatidylglycerol (PG). Last, cardiolipin synthase catalyzes the synthesis of cardiolipin by transferring a phosphatidyl group from a second CDP-diacylglycerol to PG. It requires a divalent metal cation cofactor.

## Reactions among these elements
1. Dihydroxyacetone phosphate + NADH => Glycerol 3-phosphate + NAD; catalyst: Glycerol-3-phosphate dehydrogenase [NAD(+)], cytoplasmic (GPD1)
2. Arachidonyl-CoA + Glycerol 3-phosphate => Coenzyme A + LysoPA(20:4(5Z,8Z,11Z,14Z)/0:0); catalyst: Glycerol-3-phosphate acyltransferase (GPAM)
3. LysoPA(20:4(5Z,8Z,11Z,14Z)/0:0) + Oleoyl-CoA => PA(20:4(5Z,8Z,11Z,14Z)/18:1(9Z)) + Coenzyme A; catalyst: 1-Acyl-sn-glycerol-3-phosphate acyltransferase epsilon (AGPAT5)
4. Cytidine triphosphate + PA(20:4(5Z,8Z,11Z,14Z)/18:1(9Z)) => Pyrophosphate + CDP-DG(20:4(5Z,8Z,11Z,14Z)/18:1(9Z)); catalyst: Phosphatidate cytidylyltransferase 2 (CDS2)
5. CDP-DG(20:4(5Z,8Z,11Z,14Z)/18:1(9Z)) + Glycerol 3-phosphate => PGP(20:4(5Z,8Z,11Z,14Z)/18:1(9Z)) + Cytidine monophosphate; catalyst: CDP-diacylglycerol--glycerol-3-phosphate 3-phosphatidyltransferase, mitochondrial (PGS1)

## Proteins
Glycerol-3-phosphate dehydrogenase [NAD(+)], cytoplasmic (GPD1, P21695); 1-Acyl-sn-glycerol-3-phosphate acyltransferase epsilon (AGPAT5, Q9NUQ2); Phosphatidate cytidylyltransferase 2 (CDS2, O95674); CDP-diacylglycerol--glycerol-3-phosphate 3-phosphatidyltransferase, mitochondrial (PGS1, Q32NB8); Phosphatidylglycerophosphatase and protein-tyrosine phosphatase 1 (PTPMT1, Q8WUK0); Cardiolipin synthase (CRLS1, Q9UJA2); Glycerol-3-phosphate acyltransferase

## Genes in the diagram
GPAM

## Metabolites
Arachidonyl-CoA; CDP-DG(20:4(5Z,8Z,11Z,14Z)/18:1(9Z)); Coenzyme A; Cytidine monophosphate; Cytidine triphosphate; Dihydroxyacetone phosphate; Glycerol 3-phosphate; Hydrogen Ion; LysoPA(20:4(5Z,8Z,11Z,14Z)/0:0); NAD; NADH; Oleoyl-CoA; PA(20:4(5Z,8Z,11Z,14Z)/18:1(9Z)); PG(16:0/16:0); PGP(20:4(5Z,8Z,11Z,14Z)/18:1(9Z)); Phosphate; Pyrophosphate; Water

## References
PMID 16678169, PMID 21173190, PMID 22409430, PMID 18238778, PMID 16460752, PMID 24549054, PMID 7772607, PMID 14702039, PMID 17974005